One subsystem of iML1515_plus_SACA (klamt-lab/SACA_calculations), a genome-scale metabolic model of Escherichia coli str. K-12 substr. MG1655: 8 reactions and 8 genes.
The model file names no subsystems; reactions are grouped by the subsystem or pathway that their identifiers have in BiGG, VMH, KEGG or MetaCyc, so a group may be only a fragment of its pathway.

reaction | equation | compartment | EC | gene rule | PMID
Inorganic diphosphatase | H2O + Diphosphate => H+ + 2 Phosphate | cytosol | 3.6.1.1 | ppa | -
Isocitrate lyase | Isocitrate => Glyoxylate + Succinate | cytosol | 4.1.3.1 | aceA | -
Malate synthase | Acetyl-CoA + Glyoxylate + H2O => CoA + H+ + L-Malate | cytosol | 2.3.3.9 | glcB | -
Malic enzyme (NAD) | L-Malate + NAD+ => CO2 + NADH + Pyruvate | cytosol | 1.1.1.38, 1.1.1.39 | maeA | -
Malic enzyme (NADP) | L-Malate + NADP+ => CO2 + NADPH + Pyruvate | cytosol | 1.1.1.40 | maeB | -
Inorganic triphosphatase | H2O + Inorganic triphosphate => H+ + Phosphate + Diphosphate | cytosol | 3.6.1.25 | umpG | -
Phosphoenolpyruvate carboxykinase | ATP + Oxaloacetate => ADP + CO2 + Phosphoenolpyruvate | cytosol | 4.1.1.49 | pck | -
Phosphoenolpyruvate carboxylase | CO2 + H2O + Phosphoenolpyruvate => H+ + Oxaloacetate + Phosphate | cytosol | 4.1.1.31 | ppc | -

Subsystem: Anaplerotic Reactions